Glycerophospholipid metabolism in Eubacterium rectale ERR1204052 (part 2 of 2)
Subsystem of AGORA2 Eubacterium rectale ERR1204052, a genome-scale metabolic model of Eubacterium rectale ERR1204052, version 2.01. It holds 181 reactions and 23 genes.

reaction | equation | compartment | EC | gene rule | PMID
PGSAAI17: anteisoheptadecanoyl-CDPdiacylglycerolsn-glycerol-3-phosphate 3-phosphatidyltransferase | CDP-1,2-dianteisoheptadecanoylglycerol (14-methyl-hexadecanoyl, anteiso-C17) + Glycerol 3-phosphate -> CMP + proton + Phosphatidylglycerophosphate (14-methyl-hexadecanoyl, anteiso-C17) | cytosol | 2.7.8.5 | ERR1204052.contigs.RAST.CDS.3409 or ERR1204052.contigs.RAST.CDS.1817 or ERR1204052.contigs.RAST.CDS.586 or ERR1204052.contigs.RAST.CDS.308 | -
PGPPAI17: anteisoheptadecanoyl-Phosphatidylglycerophosphate phosphohydrolase | Water + Phosphatidylglycerophosphate (14-methyl-hexadecanoyl, anteiso-C17) -> Phosphatidylglycerol (14-methyl-hexadecanoyl, anteiso-C17) + hydrogenphosphate | cytosol | 3.1.3.27 | ERR1204052.contigs.RAST.CDS.246 | -
PSSAAI17: anteisoheptadecanoyl-CDPdiacylglycerol-serine O-phosphatidyltransferase | CDP-1,2-dianteisoheptadecanoylglycerol (14-methyl-hexadecanoyl, anteiso-C17) + L-serine -> CMP + proton + Phosphatidylserine (14-methyl-hexadecanoyl, anteiso-C17) | cytosol | 2.7.8.8 | ERR1204052.contigs.RAST.CDS.1252 | -
PSDAI17: anteisoheptadecanoyl-phosphatidylserine decarboxylase | proton + Phosphatidylserine (14-methyl-hexadecanoyl, anteiso-C17) -> Carbon dioxide + Phosphatidylethanolamine (14-methyl-hexadecanoyl, anteiso-C17) | cytosol | 4.1.1.65 | ERR1204052.contigs.RAST.CDS.1253 | -
G3PATI14: isotetradecanoyl-glycerol-3-phosphate O-acyltransferase | Glycerol 3-phosphate + proton + fa1coa,Iso-C14:0 CoA Isotetradecanoyl-CoA -> 1-isotetradecanoyl-sn-glycerol 3-phosphate (12-methyl-tridecanoyl, iso-C14) + Coenzyme A | cytosol | 2.3.1.15 | (ERR1204052.contigs.RAST.CDS.2514 or ERR1204052.contigs.RAST.CDS.3068) and ERR1204052.contigs.RAST.CDS.1973 | -
ACOAAGPATI14: isotetradecanoyl-1-acylglycerol-3-phosphate O-acyltransferase | 1-isotetradecanoyl-sn-glycerol 3-phosphate (12-methyl-tridecanoyl, iso-C14) + fa1coa,Iso-C14:0 CoA Isotetradecanoyl-CoA -> Coenzyme A + proton + 1,2-diisotetradecanoyl-sn-glycerol 3-phosphate (12-methyl-tridecanoyl, iso-C14) | cytosol | 2.3.1.51 | ERR1204052.contigs.RAST.CDS.3381 or ERR1204052.contigs.RAST.CDS.2953 | -
DASYNI14: isotetradecanoyl-phosphatidate cytidylyltransferase | CTP + proton + 1,2-diisotetradecanoyl-sn-glycerol 3-phosphate (12-methyl-tridecanoyl, iso-C14) -> CDP-1,2-diisotetradecanoylglycerol (12-methyl-tridecanoyl, iso-C14) + Diphosphate | cytosol | 2.7.7.41 | ERR1204052.contigs.RAST.CDS.3318 | -
PGSAI14: isotetradecanoyl-CDPdiacylglycerolsn-glycerol-3-phosphate 3-phosphatidyltransferase | CDP-1,2-diisotetradecanoylglycerol (12-methyl-tridecanoyl, iso-C14) + Glycerol 3-phosphate -> CMP + proton + Phosphatidylglycerophosphate (12-methyltridecanoyl, iso-C14) | cytosol | 2.7.8.5 | ERR1204052.contigs.RAST.CDS.308 or ERR1204052.contigs.RAST.CDS.1817 or ERR1204052.contigs.RAST.CDS.3409 or ERR1204052.contigs.RAST.CDS.586 | -
PGPPI14: isotetradecanoyl-Phosphatidylglycerophosphate phosphohydrolase | Water + Phosphatidylglycerophosphate (12-methyltridecanoyl, iso-C14) -> Phosphatidylglycerol (12-methyltridecanoyl, iso-C14) + hydrogenphosphate | cytosol | 3.1.3.27 | ERR1204052.contigs.RAST.CDS.246 | -
PSSAI14: isotetradecanoyl-CDPdiacylglycerol-serine O-phosphatidyltransferase | CDP-1,2-diisotetradecanoylglycerol (12-methyl-tridecanoyl, iso-C14) + L-serine -> CMP + proton + Phosphatidylserine (12-methyl-tridecanoyl, iso-C14) | cytosol | 2.7.8.8 | ERR1204052.contigs.RAST.CDS.1252 | -
PSDI14: isotetradecanoyl-phosphatidylserine decarboxylase | proton + Phosphatidylserine (12-methyl-tridecanoyl, iso-C14) -> Carbon dioxide + Phosphatidylethanolamine (12-methyl-tridecanoyl, iso-C14) | cytosol | 4.1.1.65 | ERR1204052.contigs.RAST.CDS.1253 | -
G3PATI15: isopentadecanoyl-glycerol-3-phosphate O-acyltransferase | Glycerol 3-phosphate + proton + fa3coa,Iso-C15:0 CoA Isopentadecanoyl-CoA -> 1-isopentadecanoyl-sn-glycerol 3-phosphate (13-methyl-tetradecanoyl, iso-C15) + Coenzyme A | cytosol | 2.3.1.15 | ERR1204052.contigs.RAST.CDS.1973 and (ERR1204052.contigs.RAST.CDS.3068 or ERR1204052.contigs.RAST.CDS.2514) | -
ACOAAGPATI15: isopentadecanoyl-1-acylglycerol-3-phosphate O-acyltransferase | 1-isopentadecanoyl-sn-glycerol 3-phosphate (13-methyl-tetradecanoyl, iso-C15) + fa3coa,Iso-C15:0 CoA Isopentadecanoyl-CoA -> Coenzyme A + proton + 1,2-diisopentadecanoyl-sn-glycerol 3-phosphate (13-methyl-tetradecanoyl, iso-C15) | cytosol | 2.3.1.51 | ERR1204052.contigs.RAST.CDS.3381 or ERR1204052.contigs.RAST.CDS.2953 | -
DASYNI15: isopentadecanoyl-phosphatidate cytidylyltransferase | CTP + proton + 1,2-diisopentadecanoyl-sn-glycerol 3-phosphate (13-methyl-tetradecanoyl, iso-C15) -> CDP-1,2-diisopentadecanoylglycerol (13-methyl-tetradecanoyl, iso-C15) + Diphosphate | cytosol | 2.7.7.41 | ERR1204052.contigs.RAST.CDS.3318 | -
PGSAI15: isopentadecanoyl-CDPdiacylglycerolsn-glycerol-3-phosphate 3-phosphatidyltransferase | CDP-1,2-diisopentadecanoylglycerol (13-methyl-tetradecanoyl, iso-C15) + Glycerol 3-phosphate -> CMP + proton + Phosphatidylglycerophosphate (13-methyltetradecanoyl, iso-C15) | cytosol | 2.7.8.5 | ERR1204052.contigs.RAST.CDS.586 or ERR1204052.contigs.RAST.CDS.1817 or ERR1204052.contigs.RAST.CDS.3409 or ERR1204052.contigs.RAST.CDS.308 | -
PGPPI15: isopentadecanoyl-Phosphatidylglycerophosphate phosphohydrolase | Water + Phosphatidylglycerophosphate (13-methyltetradecanoyl, iso-C15) -> Phosphatidylglycerol (13-methyltetradecanoyl, iso-C15) + hydrogenphosphate | cytosol | 3.1.3.27 | ERR1204052.contigs.RAST.CDS.246 | -
PSSAI15: isopentadecanoyl-CDPdiacylglycerol-serine O-phosphatidyltransferase | CDP-1,2-diisopentadecanoylglycerol (13-methyl-tetradecanoyl, iso-C15) + L-serine -> CMP + proton + Phosphatidylserine (13-methyl-tetradecanoyl, iso-C15) | cytosol | 2.7.8.8 | ERR1204052.contigs.RAST.CDS.1252 | -
PSDI15: isopentadecanoyl-phosphatidylserine decarboxylase | proton + Phosphatidylserine (13-methyl-tetradecanoyl, iso-C15) -> Carbon dioxide + Phosphatidylethanolamine (13-methyl-tetradecanoyl, iso-C15) | cytosol | 4.1.1.65 | ERR1204052.contigs.RAST.CDS.1253 | -
G3PATI16: isohexadecanoyl-glycerol-3-phosphate O-acyltransferase | Glycerol 3-phosphate + proton + fa6coa,Iso-C16:0 CoA Isohexadecanoyl-CoA -> 1-isohexadecanoyl-sn-glycerol 3-phosphate (14-methyl-pentadecanoyl, iso-C16) + Coenzyme A | cytosol | 2.3.1.15 | (ERR1204052.contigs.RAST.CDS.2514 or ERR1204052.contigs.RAST.CDS.3068) and ERR1204052.contigs.RAST.CDS.1973 | -
ACOAAGPATI16: isohexadecanoyl-1-acylglycerol-3-phosphate O-acyltransferase | 1-isohexadecanoyl-sn-glycerol 3-phosphate (14-methyl-pentadecanoyl, iso-C16) + fa6coa,Iso-C16:0 CoA Isohexadecanoyl-CoA -> Coenzyme A + proton + 1,2-diisohexadecanoyl-sn-glycerol 3-phosphate (14-methyl-pentadecanoyl, iso-C16) | cytosol | 2.3.1.51 | ERR1204052.contigs.RAST.CDS.3381 or ERR1204052.contigs.RAST.CDS.2953 | -
DASYNI16: isohexadecanoyl-phosphatidate cytidylyltransferase | CTP + proton + 1,2-diisohexadecanoyl-sn-glycerol 3-phosphate (14-methyl-pentadecanoyl, iso-C16) -> CDP-1,2-diisohexadecanoylglycerol (14-methyl-pentadecanoyl, iso-C16) + Diphosphate | cytosol | 2.7.7.41 | ERR1204052.contigs.RAST.CDS.3318 | -
PGSAI16: isohexadecanoyl-CDPdiacylglycerolsn-glycerol-3-phosphate 3-phosphatidyltransferase | CDP-1,2-diisohexadecanoylglycerol (14-methyl-pentadecanoyl, iso-C16) + Glycerol 3-phosphate -> CMP + proton + Phosphatidylglycerophosphate (14-methylpentadecanoyl, iso-C16) | cytosol | 2.7.8.5 | ERR1204052.contigs.RAST.CDS.308 or ERR1204052.contigs.RAST.CDS.1817 or ERR1204052.contigs.RAST.CDS.3409 or ERR1204052.contigs.RAST.CDS.586 | -
PGPPI16: isohexadecanoyl-Phosphatidylglycerophosphate phosphohydrolase | Water + Phosphatidylglycerophosphate (14-methylpentadecanoyl, iso-C16) -> Phosphatidylglycerol (14-methylpentadecanoyl, iso-C16) + hydrogenphosphate | cytosol | 3.1.3.27 | ERR1204052.contigs.RAST.CDS.246 | -
PSSAI16: isohexadecanoyl-CDPdiacylglycerol-serine O-phosphatidyltransferase | CDP-1,2-diisohexadecanoylglycerol (14-methyl-pentadecanoyl, iso-C16) + L-serine -> CMP + proton + Phosphatidylserine (14-methyl-pentadecanoyl, iso-C16) | cytosol | 2.7.8.8 | ERR1204052.contigs.RAST.CDS.1252 | -
PSDI16: isohexadecanoyl-phosphatidylserine decarboxylase | proton + Phosphatidylserine (14-methyl-pentadecanoyl, iso-C16) -> Carbon dioxide + Phosphatidylethanolamine (14-methyl-pentadecanoyl, iso-C16) | cytosol | 4.1.1.65 | ERR1204052.contigs.RAST.CDS.1253 | -
G3PATI17: isoheptadecanoyl-glycerol-3-phosphate O-acyltransferase | Glycerol 3-phosphate + fa11coa, Iso-C17:0 CoA Isoheptadecanoyl-CoA -> 1-isoheptadecanoyl-sn-glycerol 3-phosphate (15-methyl-hexadecanoyl, iso-C17) + Coenzyme A | cytosol | 2.3.1.15 | (ERR1204052.contigs.RAST.CDS.3068 or ERR1204052.contigs.RAST.CDS.2514) and ERR1204052.contigs.RAST.CDS.1973 | -
ACOAAGPATI17: isoheptadecanoyl-1-acylglycerol-3-phosphate O-acyltransferase | 1-isoheptadecanoyl-sn-glycerol 3-phosphate (15-methyl-hexadecanoyl, iso-C17) + fa11coa, Iso-C17:0 CoA Isoheptadecanoyl-CoA -> Coenzyme A + 1,2-diisoheptadecanoyl-sn-glycerol 3-phosphate (15-methyl-hexadecanoyl, iso-C17) | cytosol | 2.3.1.51 | ERR1204052.contigs.RAST.CDS.3381 or ERR1204052.contigs.RAST.CDS.2953 | -
DASYNI17: isoheptadecanoyl-phosphatidate cytidylyltransferase | CTP + proton + 1,2-diisoheptadecanoyl-sn-glycerol 3-phosphate (15-methyl-hexadecanoyl, iso-C17) -> CDP-1,2-diisoheptadecanoylglycerol (15-methyl-hexadecanoyl, iso-C17) + Diphosphate | cytosol | 2.7.7.41 | ERR1204052.contigs.RAST.CDS.3318 | -
PGSAI17: isoheptadecanoyl-CDPdiacylglycerolsn-glycerol-3-phosphate 3-phosphatidyltransferase | CDP-1,2-diisoheptadecanoylglycerol (15-methyl-hexadecanoyl, iso-C17) + Glycerol 3-phosphate -> CMP + proton + Phosphatidylglycerophosphate (15-methyl-hexadecanoyl, iso-C17) | cytosol | 2.7.8.5 | ERR1204052.contigs.RAST.CDS.308 or ERR1204052.contigs.RAST.CDS.586 or ERR1204052.contigs.RAST.CDS.3409 or ERR1204052.contigs.RAST.CDS.1817 | -
PGPPI17: isoheptadecanoyl-Phosphatidylglycerophosphate phosphohydrolase | Water + Phosphatidylglycerophosphate (15-methyl-hexadecanoyl, iso-C17) -> Phosphatidylglycerol (15-methyl-hexadecanoyl, iso-C17) + hydrogenphosphate | cytosol | 3.1.3.27 | ERR1204052.contigs.RAST.CDS.246 | -
PSSAI17: isoheptadecanoyl-CDPdiacylglycerol-serine O-phosphatidyltransferase | CDP-1,2-diisoheptadecanoylglycerol (15-methyl-hexadecanoyl, iso-C17) + L-serine -> CMP + proton + Phosphatidylserine (15-methyl-hexadecanoyl, iso-C17) | cytosol | 2.7.8.8 | ERR1204052.contigs.RAST.CDS.1252 | -
PSDI17: isoheptadecanoyl-phosphatidylserine decarboxylase | proton + Phosphatidylserine (15-methyl-hexadecanoyl, iso-C17) -> Carbon dioxide + Phosphatidylethanolamine (15-methyl-hexadecanoyl, iso-C17) | cytosol | 4.1.1.65 | ERR1204052.contigs.RAST.CDS.1253 | -
G3PCT: glycerol-3-phosphate cytidylyltransferase | CTP + Glycerol 3-phosphate + proton -> CDPglycerol + Diphosphate | cytosol | 2.7.7.39 | - | -
G3PD1: Glycerol-3-Phosphate Dehydrogenase (NAD) | Glycerol 3-phosphate + Nicotinamide adenine dinucleotide <-> Dihydroxyacetone phosphate + proton + Nicotinamide adenine dinucleotide - reduced | cytosol | 1.1.1.94 | ERR1204052.contigs.RAST.CDS.2513 | -
G3PD2: glycerol-3-phosphate dehydrogenase (NADP) | Glycerol 3-phosphate + Nicotinamide adenine dinucleotide phosphate -> Dihydroxyacetone phosphate + proton + Nicotinamide adenine dinucleotide phosphate - reduced | cytosol | 1.1.1.94 | ERR1204052.contigs.RAST.CDS.2513 | -
PSSA140: Phosphatidylserine syntase (n-C14:0) | CDP-1,2-ditetradecanoylglycerol + L-serine -> CMP + proton + phosphatidylserine (ditetradecanoyl, n-C14:0) | cytosol | 2.7.8.8 | ERR1204052.contigs.RAST.CDS.1252 | -
PSD140: Phosphatidylserine decarboxylase (n-C14:0) | proton + phosphatidylserine (ditetradecanoyl, n-C14:0) -> Carbon dioxide + phosphatidylethanolamine (ditetradecanoyl, n-C14:0) | cytosol | 4.1.1.65 | ERR1204052.contigs.RAST.CDS.1253 | -
AIPDUDPMG: anteisopentadecanoyl-UDP-glucosyltransferase (monoglucosyl) | 1,2-Dianteisopentadecanoyl-sn-glycerol + UDPglucose <-> proton + Monoglucosyl-1,2 dianteisopentadecanoylglycerol + UDP | cytosol | - | ERR1204052.contigs.RAST.CDS.3067 | -
AIPDUDPG: anteisopentadecanoyl-UDP-glucosyltransferase (diglucosyl) | Monoglucosyl-1,2 dianteisopentadecanoylglycerol + UDPglucose <-> Diglucosyl-1,2 dianteisopentadecanoylglycerol + proton + UDP | cytosol | - | ERR1204052.contigs.RAST.CDS.3067 | -
DAGK120: diacylglycerol kinase (n-C12:0) | 1,2-Diacyl-sn-glycerol (didodecanoyl, n-C12:0) + ATP -> ADP + proton + 1,2-didodecanoyl-sn-glycerol 3-phosphate | cytosol | 2.7.1.107 | ERR1204052.contigs.RAST.CDS.2766 | -
DAGK140: diacylglycerol kinase (n-C14:0) | 1,2-Diacyl-sn-glycerol (ditetradecanoyl, n-C14:0) + ATP -> ADP + proton + 1,2-ditetradecanoyl-sn-glycerol 3-phosphate | cytosol | 2.7.1.107 | ERR1204052.contigs.RAST.CDS.2766 | -
DAGK141: diacylglycerol kinase (n-C14:1) | 1,2-Diacyl-sn-glycerol (ditetradec-7-enoyl, n-C14:1) + ATP -> ADP + proton + 1,2-ditetradec-7-enoyl-sn-glycerol 3-phosphate | cytosol | 2.7.1.107 | ERR1204052.contigs.RAST.CDS.2766 | -
DAGK160: diacylglycerol kinase (n-C16:0) | 1,2-Diacyl-sn-glycerol (dihexadecanoyl, n-C16:0) + ATP -> ADP + proton + 1,2-dihexadecanoyl-sn-glycerol 3-phosphate | cytosol | 2.7.1.107 | ERR1204052.contigs.RAST.CDS.2766 | -
DAGK161: diacylglycerol kinase (n-C16:1) | 1,2-Diacyl-sn-glycerol (dihexadec-9-enoyl, n-C16:1) + ATP -> ADP + proton + 1,2-dihexadec-9-enoyl-sn-glycerol 3-phosphate | cytosol | 2.7.1.107 | ERR1204052.contigs.RAST.CDS.2766 | -
DAGK180: diacylglycerol kinase (n-C18:0) | 1,2-Diacyl-sn-glycerol (dioctadecanoyl, n-C18:0) + ATP -> ADP + proton + 1,2-dioctadecanoyl-sn-glycerol 3-phosphate | cytosol | 2.7.1.107 | ERR1204052.contigs.RAST.CDS.2766 | -
DAGK181: diacylglycerol kinase (n-C18:1) | 1,2-Diacyl-sn-glycerol (dioctadec-11-enoyl, n-C18:1) + ATP -> ADP + proton + 1,2-dioctadec-11-enoyl-sn-glycerol 3-phosphate | cytosol | 2.7.1.107 | ERR1204052.contigs.RAST.CDS.2766 | -
GPDDA1: Glycerophosphodiester Phosphodiesterase (Glycerophosphocholine) | sn-Glycero-3-phosphocholine + Water -> Choline + Glycerol 3-phosphate + proton | cytosol | 3.1.4.2, 3.1.4.46 | ERR1204052.contigs.RAST.CDS.1470 | -
IAHDGK: anteisoheptadecanoyl-Diacylglycerol kinase | 1,2-Dianteisoheptadecanoyl-sn-glycerol + ATP -> ADP + proton + 1,2-dianteisoheptadecanoyl-sn-glycerol 3-phosphate (14-methyl-hexadecanoyl, anteiso-C17) | cytosol | 2.7.1.107 | ERR1204052.contigs.RAST.CDS.2766 | -
IAPDGK: anteisopentadecanoyl-Diacylglycerol kinase | 1,2-Dianteisopentadecanoyl-sn-glycerol + ATP -> ADP + proton + 1,2-dianteisopentadecanoyl-sn-glycerol 3-phosphate (12-methyl-tetradecanoyl, anteiso-C15) | cytosol | 2.7.1.107 | ERR1204052.contigs.RAST.CDS.2766 | -
IHDGK: isoheptadecanoyl-Diacylglycerol kinase | 1,2-Diisoheptadecanoyl-sn-glycerol + ATP -> ADP + proton + 1,2-diisoheptadecanoyl-sn-glycerol 3-phosphate (15-methyl-hexadecanoyl, iso-C17) | cytosol | 2.7.1.107 | ERR1204052.contigs.RAST.CDS.2766 | -
IHXDGK: isohexadecanoyl-Diacylglycerol kinase | 1,2-Diisohexadecanoyl-sn-glycerol + ATP -> ADP + proton + 1,2-diisohexadecanoyl-sn-glycerol 3-phosphate (14-methyl-pentadecanoyl, iso-C16) | cytosol | 2.7.1.107 | ERR1204052.contigs.RAST.CDS.2766 | -
IPDGK: isopentadecanoyl-Diacylglycerol kinase | 1,2-Diisopentadecanoyl-sn-glycerol + ATP -> ADP + proton + 1,2-diisopentadecanoyl-sn-glycerol 3-phosphate (13-methyl-tetradecanoyl, iso-C15) | cytosol | 2.7.1.107 | ERR1204052.contigs.RAST.CDS.2766 | -
ITDGK: isotetradecanoyl-Diacylglycerol kinase | 1,2-Diisotetradecanoyl-sn-glycerol + ATP -> ADP + proton + 1,2-diisotetradecanoyl-sn-glycerol 3-phosphate (12-methyl-tridecanoyl, iso-C14) | cytosol | 2.7.1.107 | ERR1204052.contigs.RAST.CDS.2766 | -
LPLIPAL1E120: Lysophospholipase L1 (2-acylglycerophosphoethanolamine, n-C12:0) | 1-Acyl-sn-glycero-3-phosphoethanolamine (n-C12:0) + Water -> laurate + sn-Glycero-3-phosphoethanolamine + proton | cytosol | 3.1.1.5 | ERR1204052.contigs.RAST.CDS.1185 | -
GPDDA2: Glycerophosphodiester phosphodiesterase (Glycerophosphoethanolamine) | sn-Glycero-3-phosphoethanolamine + Water -> Ethanolamine + Glycerol 3-phosphate + proton | cytosol | 3.1.4.46 | ERR1204052.contigs.RAST.CDS.1470 | -
LPLIPAL1E140: Lysophospholipase L1 (2-acylglycerophosphoethanolamine, n-C14:0) | 1-Acyl-sn-glycero-3-phosphoethanolamine (n-C14:0) + Water -> sn-Glycero-3-phosphoethanolamine + proton + tetradecanoate (n-C14:0) | cytosol | 3.1.1.5 | ERR1204052.contigs.RAST.CDS.1185 | -
LPLIPAL1E141: Lysophospholipase L1 (2-acylglycerophosphoethanolamine, n-C14:1) | 1-Acyl-sn-glycero-3-phosphoethanolamine (n-C14:1) + Water -> sn-Glycero-3-phosphoethanolamine + proton + tetradecenoate (n-C14:1) | cytosol | 3.1.1.5 | ERR1204052.contigs.RAST.CDS.1185 | -
LPLIPAL1E160: Lysophospholipase L1 (2-acylglycerophosphoethanolamine, n-C16:0) | 1-Acyl-sn-glycero-3-phosphoethanolamine (n-C16:0) + Water -> sn-Glycero-3-phosphoethanolamine + proton + Hexadecanoate (n-C16:0) | cytosol | 3.1.1.5 | ERR1204052.contigs.RAST.CDS.1185 | -
LPLIPAL1E161: Lysophospholipase L1 (2-acylglycerophosphoethanolamine, n-C16:1) | 1-Acyl-sn-glycero-3-phosphoethanolamine (n-C16:1) + Water -> sn-Glycero-3-phosphoethanolamine + proton + Hexadecenoate (n-C16:1) | cytosol | 3.1.1.5 | ERR1204052.contigs.RAST.CDS.1185 | -
LPLIPAL1E180: Lysophospholipase L1 (2-acylglycerophosphoethanolamine, n-C18:0) | 1-Acyl-sn-glycero-3-phosphoethanolamine (n-C18:0) + Water -> sn-Glycero-3-phosphoethanolamine + proton + octadecanoate (n-C18:0) | cytosol | 3.1.1.5 | ERR1204052.contigs.RAST.CDS.1185 | -
LPLIPAL1E181: Lysophospholipase L1 (2-acylglycerophosphoethanolamine, n-C18:1) | 1-Acyl-sn-glycero-3-phosphoethanolamine (n-C18:1) + Water -> sn-Glycero-3-phosphoethanolamine + proton + octadecenoate (n-C18:1) | cytosol | 3.1.1.5 | ERR1204052.contigs.RAST.CDS.1185 | -
LPLIPAL1G120: Lysophospholipase L1 (2-acylglycerophosphoglycerol, n-C12:0) | 1-Acyl-sn-glycero-3-phosphoglycerol (n-C12:0) + Water -> laurate + Glycerophosphoglycerol + proton | cytosol | 3.1.1.5 | ERR1204052.contigs.RAST.CDS.1185 | -
GPDDA4: Glycerophosphodiester phosphodiesterase (Glycerophosphoglycerol) | Glycerophosphoglycerol + Water -> Glycerol 3-phosphate + Glycerol + proton | cytosol | 3.1.4.46 | ERR1204052.contigs.RAST.CDS.1470 | -
LPLIPAL1G140: Lysophospholipase L1 (2-acylglycerophosphoglycerol, n-C14:0) | 1-Acyl-sn-glycero-3-phosphoglycerol (n-C14:0) + Water -> Glycerophosphoglycerol + proton + tetradecanoate (n-C14:0) | cytosol | 3.1.1.5 | ERR1204052.contigs.RAST.CDS.1185 | -
LPLIPAL1G141: Lysophospholipase L1 (2-acylglycerophosphoglycerol, n-C14:1) | 1-Acyl-sn-glycero-3-phosphoglycerol (n-C14:1) + Water -> Glycerophosphoglycerol + proton + tetradecenoate (n-C14:1) | cytosol | 3.1.1.5 | ERR1204052.contigs.RAST.CDS.1185 | -
LPLIPAL1G160: Lysophospholipase L1 (2-acylglycerophosphoglycerol, n-C16:0) | 1-Acyl-sn-glycero-3-phosphoglycerol (n-C16:0) + Water -> Glycerophosphoglycerol + proton + Hexadecanoate (n-C16:0) | cytosol | 3.1.1.5 | ERR1204052.contigs.RAST.CDS.1185 | -
LPLIPAL1G161: Lysophospholipase L1 (2-acylglycerophosphoglycerol, n-C16:1) | 1-Acyl-sn-glycero-3-phosphoglycerol (n-C16:1) + Water -> Glycerophosphoglycerol + proton + Hexadecenoate (n-C16:1) | cytosol | 3.1.1.5 | ERR1204052.contigs.RAST.CDS.1185 | -
LPLIPAL1G180: Lysophospholipase L1 (2-acylglycerophosphoglycerol, n-C18:0) | 1-Acyl-sn-glycero-3-phosphoglycerol (n-C18:0) + Water -> Glycerophosphoglycerol + proton + octadecanoate (n-C18:0) | cytosol | 3.1.1.5 | ERR1204052.contigs.RAST.CDS.1185 | -
LPLIPAL1G181: Lysophospholipase L1 (2-acylglycerophosphoglycerol, n-C18:1) | 1-Acyl-sn-glycero-3-phosphoglycerol (n-C18:1) + Water -> Glycerophosphoglycerol + proton + octadecenoate (n-C18:1) | cytosol | 3.1.1.5 | ERR1204052.contigs.RAST.CDS.1185 | -
LPLIPAL2A120: Lysophospholipase L2 (2-acylglycerophosphotidate, n-C12:0) | 2-dodecanoyl-sn-glycerol 3-phosphate + Water -> laurate + Glycerol 3-phosphate + 2 proton | cytosol | 3.1.1.5 | ERR1204052.contigs.RAST.CDS.1185 | -
LPLIPAL2A140: Lysophospholipase L2 (2-acylglycerophosphotidate, n-C14:0) | 2-tetradecanoyl-sn-glycerol 3-phosphate + Water -> Glycerol 3-phosphate + 2 proton + tetradecanoate (n-C14:0) | cytosol | 3.1.1.5 | ERR1204052.contigs.RAST.CDS.1185 | -
LPLIPAL2A141: Lysophospholipase L2 (2-acylglycerophosphotidate, n-C14:1) | 2-tetradec-7-enoyl-sn-glycerol 3-phosphate + Water -> Glycerol 3-phosphate + 2 proton + tetradecenoate (n-C14:1) | cytosol | 3.1.1.5 | ERR1204052.contigs.RAST.CDS.1185 | -
LPLIPAL2A160: Lysophospholipase L2 (2-acylglycerophosphotidate, n-C16:0) | 2-hexadecanoyl-sn-glycerol 3-phosphate + Water -> Glycerol 3-phosphate + 2 proton + Hexadecanoate (n-C16:0) | cytosol | 3.1.1.5 | ERR1204052.contigs.RAST.CDS.1185 | -
LPLIPAL2A161: Lysophospholipase L2 (2-acylglycerophosphotidate, n-C16:1) | 2-hexadec-9-enoyl-sn-glycerol 3-phosphate + Water -> Glycerol 3-phosphate + 2 proton + Hexadecenoate (n-C16:1) | cytosol | 3.1.1.5 | ERR1204052.contigs.RAST.CDS.1185 | -
LPLIPAL2A180: Lysophospholipase L2 (2-acylglycerophosphotidate, n-C18:0) | 2-octadecanoyl-sn-glycerol 3-phosphate + Water -> Glycerol 3-phosphate + 2 proton + octadecanoate (n-C18:0) | cytosol | 3.1.1.5 | ERR1204052.contigs.RAST.CDS.1185 | -
LPLIPAL2A181: Lysophospholipase L2 (2-acylglycerophosphotidate, n-C18:1) | 2-octadec-11-enoyl-sn-glycerol 3-phosphate + Water -> Glycerol 3-phosphate + 2 proton + octadecenoate (n-C18:1) | cytosol | 3.1.1.5 | ERR1204052.contigs.RAST.CDS.1185 | -
LPLIPAL2E120: Lysophospholipase L2 (2-acylglycerophosphoethanolamine, n-C12:0) | 2-Acyl-sn-glycero-3-phosphoethanolamine (n-C12:0) + Water -> laurate + sn-Glycero-3-phosphoethanolamine + proton | cytosol | 3.1.1.5 | ERR1204052.contigs.RAST.CDS.1185 | -
LPLIPAL2E140: Lysophospholipase L2 (2-acylglycerophosphoethanolamine, n-C14:0) | 2-Acyl-sn-glycero-3-phosphoethanolamine (n-C14:0) + Water -> sn-Glycero-3-phosphoethanolamine + proton + tetradecanoate (n-C14:0) | cytosol | 3.1.1.5 | ERR1204052.contigs.RAST.CDS.1185 | -
LPLIPAL2E141: Lysophospholipase L2 (2-acylglycerophosphoethanolamine, n-C14:1) | 2-Acyl-sn-glycero-3-phosphoethanolamine (n-C14:1) + Water -> sn-Glycero-3-phosphoethanolamine + proton + tetradecenoate (n-C14:1) | cytosol | 3.1.1.5 | ERR1204052.contigs.RAST.CDS.1185 | -
LPLIPAL2E160: Lysophospholipase L2 (2-acylglycerophosphoethanolamine, n-C16:0) | 2-Acyl-sn-glycero-3-phosphoethanolamine (n-C16:0) + Water -> sn-Glycero-3-phosphoethanolamine + proton + Hexadecanoate (n-C16:0) | cytosol | 3.1.1.5 | ERR1204052.contigs.RAST.CDS.1185 | -
LPLIPAL2E161: Lysophospholipase L2 (2-acylglycerophosphoethanolamine, n-C16:1) | 2-Acyl-sn-glycero-3-phosphoethanolamine (n-C16:1) + Water -> sn-Glycero-3-phosphoethanolamine + proton + Hexadecenoate (n-C16:1) | cytosol | 3.1.1.5 | ERR1204052.contigs.RAST.CDS.1185 | -
LPLIPAL2E180: Lysophospholipase L2 (2-acylglycerophosphoethanolamine, n-C18:0) | 2-Acyl-sn-glycero-3-phosphoethanolamine (n-C18:0) + Water -> sn-Glycero-3-phosphoethanolamine + proton + octadecanoate (n-C18:0) | cytosol | 3.1.1.5 | ERR1204052.contigs.RAST.CDS.1185 | -
LPLIPAL2E181: Lysophospholipase L2 (2-acylglycerophosphoethanolamine, n-C18:1) | 2-Acyl-sn-glycero-3-phosphoethanolamine (n-C18:1) + Water -> sn-Glycero-3-phosphoethanolamine + proton + octadecenoate (n-C18:1) | cytosol | 3.1.1.5 | ERR1204052.contigs.RAST.CDS.1185 | -
LPLIPAL2G120: Lysophospholipase L2 (2-acylglycerophosphoglycerol, n-C12:0) | 2-Acyl-sn-glycero-3-phosphoglycerol (n-C12:0) + Water -> laurate + Glycerophosphoglycerol + proton | cytosol | 3.1.1.5 | ERR1204052.contigs.RAST.CDS.1185 | -
LPLIPAL2G140: Lysophospholipase L2 (2-acylglycerophosphoglycerol, n-C14:0) | 2-Acyl-sn-glycero-3-phosphoglycerol (n-C14:0) + Water -> Glycerophosphoglycerol + proton + tetradecanoate (n-C14:0) | cytosol | 3.1.1.5 | ERR1204052.contigs.RAST.CDS.1185 | -
LPLIPAL2G141: Lysophospholipase L2 (2-acylglycerophosphoglycerol, n-C14:1) | 2-Acyl-sn-glycero-3-phosphoglycerol (n-C14:1) + Water -> Glycerophosphoglycerol + proton + tetradecenoate (n-C14:1) | cytosol | 3.1.1.5 | ERR1204052.contigs.RAST.CDS.1185 | -
LPLIPAL2G160: Lysophospholipase L2 (2-acylglycerophosphoglycerol, n-C16:0) | 2-Acyl-sn-glycero-3-phosphoglycerol (n-C16:0) + Water -> Glycerophosphoglycerol + proton + Hexadecanoate (n-C16:0) | cytosol | 3.1.1.5 | ERR1204052.contigs.RAST.CDS.1185 | -
LPLIPAL2G161: Lysophospholipase L2 (2-acylglycerophosphoglycerol, n-C16:1) | 2-Acyl-sn-glycero-3-phosphoglycerol (n-C16:1) + Water -> Glycerophosphoglycerol + proton + Hexadecenoate (n-C16:1) | cytosol | 3.1.1.5 | ERR1204052.contigs.RAST.CDS.1185 | -
LPLIPAL2G180: Lysophospholipase L2 (2-acylglycerophosphoglycerol, n-C18:0) | 2-Acyl-sn-glycero-3-phosphoglycerol (n-C18:0) + Water -> Glycerophosphoglycerol + proton + octadecanoate (n-C18:0) | cytosol | 3.1.1.5 | ERR1204052.contigs.RAST.CDS.1185 | -
LPLIPAL2G181: Lysophospholipase L2 (2-acylglycerophosphoglycerol, n-C18:1) | 2-Acyl-sn-glycero-3-phosphoglycerol (n-C18:1) + Water -> Glycerophosphoglycerol + proton + octadecenoate (n-C18:1) | cytosol | 3.1.1.5 | ERR1204052.contigs.RAST.CDS.1185 | -